Butanoate metabolism in Pseudomonas stutzeri DSM 4166
Subsystem of AGORA 1.03 Pseudomonas stutzeri DSM 4166, a genome-scale metabolic model of Pseudomonas stutzeri DSM 4166. It holds 12 reactions and 18 genes.

- (S)-3-hydroxybutanoyl-CoA(4-) ⇌ (R)-3-hydroxybutanoyl-CoA(4-) in the cytosol. (S)-3-Hydroxybutanoyl-coa[c] 3-epimerase, encoded by (g.3863.peg.3532 or g.3863.peg.494 or g.3863.peg.109) or (g.3863.peg.3532 or g.3863.peg.109 or g.3863.peg.494).
- (R)-3-hydroxybutyrate + NAD+ ⇌ acetoacetate + H+ + NADH in the cytosol. (R)-3-Hydroxybutanoate:NAD+ oxidoreductase (EC 1.1.1.30), encoded by g.3863.peg.4360 or g.3863.peg.1174.
- R R 2 3 Butanediol + NAD+ ⇌ (R)-Acetoin + H+ + NADH in the cytosol. R R butanediol dehydrogenase (EC 1.1.1.4), encoded by g.3863.peg.2988.
- (R)-Acetoin + CoA + NAD+ ⇌ acetaldehyde + Acetyl-CoA + H+ + NADH in the cytosol. acetoin dehydrogenase complex, encoded by g.3863.peg.2360 and unknown gene and g.3863.peg.2016 and unknown gene.
- Acetyl-CoA + butyrate → acetate + Butanoyl-CoA in the cytosol. Acetyl-CoA:butyrate-CoA transferase (EC 2.8.3.8), no gene assigned.
- crotonoyl-CoA(4-) + H+ + NADH ⇌ Butanoyl-CoA + NAD+ in the cytosol. acyl-CoA dehydrogenase (butanoyl-CoA) (EC 1.3.1.44, 1.3.1.9, 1.3.99.2), encoded by g.3863.peg.501 or g.3863.peg.205 or g.3863.peg.1445 or g.3863.peg.1043.
- Butanoyl-CoA + FAD → crotonoyl-CoA(4-) + FADH2 in the cytosol. acyl-CoA dehydrogenase (butanoyl-CoA), no gene assigned.
- FAD + glutaryl-CoA(5-) + H+ → crotonoyl-CoA(4-) + CO2 + FADH2 in the cytosol. glutaryl-CoA dehydrogenase, encoded by g.3863.peg.3417.
- Hydroxymethylglutaryl-CoA → acetoacetate + Acetyl-CoA in the cytosol. Hydroxymethylglutaryl-CoA lyase (EC 4.1.3.4), encoded by g.3863.peg.79 or g.3863.peg.2578.
- (S,S)-2,3-Butanediol + NAD+ ⇌ (S)-Acetoin + H+ + NADH in the cytosol. (S,S)-Butane-2,3-diol:NAD+ oxidoreductase, encoded by g.3863.peg.2988.
- H2O + NAD+ + Succinic semialdehyde ⇌ 2 H+ + NADH + Succinate in the cytosol. succinate-semialdehyde dehydrogenase (NAD), reversible, encoded by g.3863.peg.3953.
- H2O + NADP+ + Succinic semialdehyde ⇌ 2 H+ + NADPH + Succinate in the cytosol. succinate-semialdehyde dehydrogenase (NADP), reversible, encoded by (g.3863.peg.4383 or g.3863.peg.611) or g.3863.peg.3953.